Murein Biosynthesis in Subdoligranulum variabile DSM 15176
Subsystem of EMBL GEMs Subdoligranulum variabile DSM 15176, a genome-scale metabolic model of Subdoligranulum variabile DSM 15176. It holds 7 reactions and 4 genes.
The model file names no subsystems; reactions are grouped by the subsystem or pathway that their identifiers have in BiGG, VMH, KEGG or MetaCyc, so a group may be only a fragment of its pathway.

1. N-Acetylneuraminate pyruvate-lyase, EC 2.5.1.56
   N-Acetyl-D-mannosamine + H2O + Phosphoenolpyruvate => N-Acetylneuraminate + Phosphate  (cytosol)
   Genes: WP_007047348.1

2. Murein D,D-carboxypeptidase (murein5p4p) (periplasm), EC 3.4.16.4
   H2O + Two linked disacharide pentapeptide and tetrapeptide murein units (uncrosslinked, middle of chain) => D-Alanine + Two linked disacharide tetrapeptide murein units (uncrosslinked, middle of chain)  (periplasm)

3. Murein polymerizing transglycosylase
   2 Undecaprenyl-diphospho-N-acetylmuramoyl-(N-acetylglucosamine)-L-ala-D-glu-meso-2,6-diaminopimeloyl-D-ala-D-ala [cytosol] => 2 H+ [cytosol] + 2 Undecaprenyl diphosphate [cytosol] + Two linked disacharide pentapeptide murein units (uncrosslinked, middle of chain) [periplasm]
   Genes: WP_040917449.1 or WP_050764666.1

4. Murein crosslinking transpeptidase 1A:(A2pm->D-ala) (periplasm)
   Two linked disacharide pentapeptide murein units (uncrosslinked, middle of chain) => D-Alanine + Two disacharide linked murein units, pentapeptide crosslinked tetrapeptide (A2pm->D-ala) (middle of chain)  (periplasm)
   Genes: WP_007047453.1 or WP_040917449.1

5. Murein polymerizing transglycosylase 2 (three linked units)
   Undecaprenyl-diphospho-N-acetylmuramoyl-(N-acetylglucosamine)-L-ala-D-glu-meso-2,6-diaminopimeloyl-D-ala-D-ala [cytosol] + Two linked disacharide pentapeptide murein units (uncrosslinked, middle of chain) [periplasm] => H+ [cytosol] + Undecaprenyl diphosphate [cytosol] + Three linked disacharide pentapeptide murein units (uncrosslinked, middle of chain) [periplasm]
   Genes: WP_040917449.1

6. Murein crosslinking transpeptidase 1A:(A2pm->D-ala) (periplasm)
   Three linked disacharide pentapeptide murein units (uncrosslinked, middle of chain) => 2 D-Alanine + Three disacharide linked murein units (pentapeptide crosslinked tetrapeptide (A2pm->D-ala) tetrapeptide corsslinked tetrapeptide (A2pm->D-ala)) (middle of chain)  (periplasm)
   Genes: WP_007047453.1 or WP_040917449.1

7. Murein D,D-carboxypeptidase (murein5px4px4p) (periplasm), EC 3.4.16.4
   H2O + Three disacharide linked murein units (pentapeptide crosslinked tetrapeptide (A2pm->D-ala) tetrapeptide corsslinked tetrapeptide (A2pm->D-ala)) (middle of chain) => D-Alanine + Three disacharide linked murein units (tetrapeptide crosslinked tetrapeptide (A2pm->D-ala) & tetrapeptide corsslinked tetrapeptide (A2pm->D-ala)) (middle of chain)  (periplasm)